Reactions with no subsystem in Klebsiella pneumoniae subsp pneumoniae Ecl8
Subsystem of AGORA2 Klebsiella pneumoniae subsp pneumoniae Ecl8, a genome-scale metabolic model of Klebsiella pneumoniae subsp pneumoniae Ecl8, version 2.01. It holds 6 reactions and 1 gene.

- 0.0030965 10-Formyltetrahydrofolate + 0.0030965 2-Demethylmenaquinone 8 + 0.0030965 5-Methyltetrahydrofolate + 0.0030965 acyl carrier protein + 0.025011 Peptidoglycan polymer (n subunits) + 0.0030965 Adenosylcobalamin + 0.42793 L-alanine + 0.0030965 S-Adenosyl-L-methionine + 0.2467 L-arginine + 0.20083 L-asparagine + 0.20083 L-aspartate + 40.1102 ATP + 0.0030965 calcium(2+) + 0.0030965 Chloride + 0.010648 cardiolipin (tetraoctadecanoyl, n-C18:0) + 0.010648 cardiolipin (14-methyl-hexadecanoyl, anteiso-C17) + 0.010648 cardiolipin (15-methyl-hexadecanoyl, iso-C17) + 0.0030965 Coenzyme A + 0.0030965 Co2+ + 0.025011 core oligosaccharide lipid A + 0.084104 CTP + 0.0030965 Cu2+ + 0.076147 L-cysteine + 0.013617 dATP + 0.018422 dCTP + 0.018422 dGTP + DNA replication + 0.02504 dTDP-L-rhamnose + 0.013617 dTTP + 0.0030965 Flavin adenine dinucleotide oxidized + 0.0030965 Fe2+ + 0.0030965 Fe3+ + 0.21909 L-glutamine + 0.21909 L-glutamate + 0.50987 Glycine + 0.0030965 Reduced glutathione + 0.13541 GTP + 35.5403 Water + 0.079264 L-histidine + 0.2418 L-isoleucine + 0.0030965 potassium + 0.02504 KDO(2)-lipid IV(A) with laurate + 0.37539 L-leucine + 0.28544 L-lysine + 0.1278 L-methionine + 0.0030965 magnesium + 0.0030965 Mn2+ + 0.0030965 Menaquinone 8 + 0.0030965 Nicotinamide adenine dinucleotide + 0.0030965 Nicotinamide adenine dinucleotide phosphate + 0.010648 phosphatidylethanolamine (dioctadecanoyl, n-C18:0) + 0.010648 Phosphatidylethanolamine (14-methyl-hexadecanoyl, anteiso-C17) + 0.010648 Phosphatidylethanolamine (15-methyl-hexadecanoyl, iso-C17) + 0.010648 Phosphatidylglycerol (dioctadecanoyl, n-C18:0) + 0.010648 Phosphatidylglycerol (14-methyl-hexadecanoyl, anteiso-C17) + 0.010648 Phosphatidylglycerol (15-methyl-hexadecanoyl, iso-C17) + 0.15452 L-phenylalanine + 0.0030965 Protoheme + 0.18435 L-proline + Protein biosynthesis + 0.0030965 Putrescine + 0.0030965 Pyridoxal 5-phosphate + 0.0030965 Ubiquinone-8 + 0.0030965 Riboflavin + RNA transcription + 0.17946 L-serine + 0.0030965 Siroheme + 0.0030965 sulfate + 0.0030965 Spermidine + 0.0030965 5,6,7,8-Tetrahydrofolate + 0.0030965 Thiamine diphosphate + 0.21107 L-threonine + 0.047202 L-tryptophan + 0.12068 L-tyrosine + 0.025011 Undecaprenyl diphosphate + 0.090832 UTP + 0.35223 L-valine + 0.0030965 Zinc => 0.025011 Peptidoglycan polymer (n-1 subunits) + 40 ADP + 0.0030965 apoprotein + Produced biomass + 0.0030965 Cobinamide + 0.0030965 5,6-Dimethylbenzimidazole + 40 proton + 39.9969 hydrogenphosphate + 0.4846 Diphosphate in the cytoplasm. bio1, no gene assigned.
- alpha-Aminoadipoyl-S-acyl enzyme + 2 proton + Nicotinamide adenine dinucleotide phosphate - reduced <=> L-allysine + Holo-Lys2 + Nicotinamide adenine dinucleotide phosphate in the cytoplasm. L-2-Aminoadipate-6-semialdehyde:NAD(P)+ 6-oxidoreductase, encoded by WP_004900436.1. MetaNetX MNXR85219.
- L-allysine + Water + Nicotinamide adenine dinucleotide phosphate => L-2-aminoadipate(1-) + 2 proton + Nicotinamide adenine dinucleotide phosphate - reduced in the cytoplasm. L-2-Aminoadipate-6-semialdehyde:NAD(P)+ 6-oxidoreductase, encoded by WP_004900436.1. MetaNetX MNXR70145.
- L-2-aminoadipate(1-) + ATP + proton => L-2-Aminoadipate adenylate + Diphosphate in the cytoplasm. L-2-Aminoadipate-6-semialdehyde:NAD(P)+ 6-oxidoreductase, encoded by WP_004900436.1. MetaNetX MNXR85019.
- Holo-Lys2 + L-2-Aminoadipate adenylate => alpha-Aminoadipoyl-S-acyl enzyme + AMP + 2 proton in the cytoplasm. L-2-Aminoadipate-6-semialdehyde:NAD(P)+ 6-oxidoreductase, encoded by WP_004900436.1. MetaNetX MNXR85284.
- L-allysine + Water + Nicotinamide adenine dinucleotide => L-2-aminoadipate(1-) + 2 proton + Nicotinamide adenine dinucleotide - reduced in the cytoplasm. L-2-Aminoadipate-6-Semialdehyde:NAD+ 6-Oxidoreductase Lysine Degradation (EC 1.2.1.31), encoded by WP_004900436.1. MetaNetX MNXR68238.